One subsystem of L_lactis_NZ9000 (DriesClose/Validation-PaRMMoSaHN), a genome-scale metabolic model of an organism or community that the file does not name: 24 reactions and 4 genes.

- H2O + Acetyl-CoA + Oxaloacetate → H+ + CoA + Citrate in the cytosol. acetyl-CoA:oxaloacetate C-acetyltransferase (thioester-hydrolysing) (EC 2.3.3.3, 2.3.3.16, 2.3.3.1, 4.1.3.7), encoded by KDHFCO_03375. KEGG R00351; MetaNetX MNXR96920.
- Citrate ⇌ Isocitrate in the cytosol. citrate hydroxymutase (EC 4.2.1.3, 4.2.1.4), encoded by KDHFCO_03380. KEGG R01324; MetaNetX MNXR95384.
- NADP + Isocitrate → CO2 + 2-Oxoglutarate + NADPH in the cytosol. Isocitrate:NADP+ oxidoreductase (decarboxylating) (EC 1.1.1.42), encoded by KDHFCO_03385. KEGG R00267; MetaNetX MNXR100781.
- NADP + Isocitrate ⇌ H+ + NADPH + Oxalosuccinate in the cytosol. Isocitrate:NADP+ oxidoreductase (decarboxylating) (EC 1.1.1.42), encoded by KDHFCO_03385. KEGG R01899; MetaNetX MNXR105340.
- H+ + Oxalosuccinate → CO2 + 2-Oxoglutarate in the cytosol. oxalosuccinate carboxy-lyase (2-oxoglutarate-forming) (EC 1.1.1.42), encoded by KDHFCO_03385. KEGG R00268; MetaNetX MNXR105305.
- NADP + D-threo-Isocitric acid ⇌ H+ + NADPH + Oxalosuccinate in the cytosol. Isocitrate:NADP+ oxidoreductase (EC 1.1.1.42), encoded by KDHFCO_03385.
- NADP + D-erythro-Isocitric acid ⇌ H+ + NADPH + Oxalosuccinate in the cytosol. Isocitrate:NADP+ oxidoreductase (EC 1.1.1.42), encoded by KDHFCO_03385.
- Isocitrate ⇌ H2O + cis-Aconitate in the cytosol. isocitrate hydro-lyase (cis-aconitate-forming) (EC 4.2.1.3, 4.2.1.4), encoded by KDHFCO_03380. KEGG R01900; MetaNetX MNXR95387.
- Citrate ⇌ H2O + cis-Aconitate in the cytosol. citrate hydro-lyase (cis-aconitate-forming) (EC 4.2.1.3, 4.2.1.4), encoded by KDHFCO_03380. KEGG R01325; MetaNetX MNXR95386.
- D-threo-Isocitric acid ⇌ H2O + cis-Aconitate in the cytosol. isocitrate hydro-lyase (cis-aconitate-forming) (EC 4.2.1.3, 4.2.1.4), encoded by KDHFCO_03380.
- D-erythro-Isocitric acid ⇌ H2O + cis-Aconitate in the cytosol. isocitrate hydro-lyase (cis-aconitate-forming) (EC 4.2.1.3, 4.2.1.4), encoded by KDHFCO_03380.
- Citrate ⇌ D-threo-Isocitric acid in the cytosol. citrate hydroxymutase (EC 4.2.1.3, 4.2.1.4), encoded by KDHFCO_03380.
- NADP + D-threo-Isocitric acid → CO2 + 2-Oxoglutarate + NADPH in the cytosol. Isocitrate:NADP+ oxidoreductase (decarboxylating) (EC 1.1.1.42), encoded by KDHFCO_03385.
- Citrate ⇌ D-erythro-Isocitric acid in the cytosol. citrate hydroxymutase (EC 4.2.1.3, 4.2.1.4), encoded by KDHFCO_03380.
- NADP + D-erythro-Isocitric acid → CO2 + 2-Oxoglutarate + NADPH in the cytosol. Isocitrate:NADP+ oxidoreductase (decarboxylating) (EC 1.1.1.42), encoded by KDHFCO_03385.
- L-Malate ⇌ H2O + Fumarate in the cytosol. (S)-malate hydro-lyase (fumarate-forming) (EC 4.2.1.2), no gene assigned. KEGG R01082; MetaNetX MNXR99705.
- Fumarate + Menaquinol 8 → Succinate + Menaquinone 8 in the cytosol. fumarate reductase (EC 1.3.5.1), encoded by KDHFCO_02040.
- ATP + CoA + Succinate ⇌ Phosphate + ADP + Succinyl-CoA in the cytosol. Succinate:CoA ligase (ADP-forming) (EC 6.2.1.5), no gene assigned. KEGG R00405; MetaNetX MNXR104635.
- Succinate + Ubiquinone-8 → Fumarate + Ubiquinol-8 in the cytosol. fumarate reductase complex (i.e. FRD, involved in anaerobic respiration, repressed in aerobic respiration) (EC 1.3.5.1), no gene assigned.
- Fumarate + 2-Demethylmenaquinol 8 → Succinate + 2-Demethylmenaquinone 8 in the cytosol. fumarate reductase (EC 1.3.5.1), encoded by KDHFCO_02040.
- Succinate + Ubiquinone-6 → Fumarate + Ubiquinol-6 in the cytosol. Succinic dehydrogenase (EC 1.3.5.1), no gene assigned.
- Fumarate [cytosol] + mql7 [extracellular space] ⇌ Succinate [cytosol] + Menaquinone 7 [extracellular space]. succinate dehydrogenase (menaquinol 7:0 proton) (EC 1.3.5.1), encoded by KDHFCO_02040.
- Fumarate [cytosol] + methymenaquinol 7 [extracellular space] → Succinate [cytosol] + methylmenaquinone 7 [extracellular space]. succinate dehydrogenase (methylmenaquinol 7: 0proton) (EC 1.3.5.1), encoded by KDHFCO_02040.
- H+ + ATP + CoA + Itaconate ⇌ Phosphate + ADP + Itaconyl-CoA in the cytosol. Itaconate:CoA ligase (ADP-forming) (EC 6.2.1.5), no gene assigned. KEGG R02404; MetaNetX MNXR100884.

Genes: KDHFCO_03385, KDHFCO_03375, KDHFCO_03380, KDHFCO_02040

Subsystem: TCA cycle I (prokaryotic)